Organism: Bos taurus
Category: Metabolite Pathway / Metabolic
Propagated by homology from SMP0017925

Summary:
A triglyceride (TG, triacylglycerol, TAG, or triacylglyceride) is an ester derived from glycerol and three fatty acids. Triglycerides are the main constituents of body fat in humans and other animals, as well as vegetable fat. They are also present in the blood to enable the bidirectional transference of adipose fat and blood glucose from the liver, and are a major component of human skin oils. (Wikipedia) De novo biosynthesis of triglycerides is also known as the phosphatidic acid pathway, and it is mainly associated with the liver and adipose tissue. All membrane-localized enzymes are coloured dark green in the image. First, dihydroxyacetone phosphate (or glycerone phosphate) from glycolysis is used by the cytosolic enzyme glycerol-3-phosphate dehydrogenase [NAD(+)] to synthesize sn-glycerol 3-phosphate. Second, the mitochondrial outer membrane enzyme glycerol-3-phosphate acyltransferase esterifies an acyl-group to the sn-1 position of sn-glycerol 3-phosphate to form 1-acyl-sn-glycerol 3-phosphate (lysophosphatidic acid or LPA). The next three steps are localized to the endoplasmic reticulum membrane. The enzyme 1-acyl-sn-glycerol-3-phosphate acyltransferase converts LPA into phosphatidic acid (1,2-diacyl-sn-glycerol 3-phosphate) by esterifying an acyl-group to the sn-2 position of the glycerol backbone. Next, magnesium-dependent phosphatidate phosphatase catalyzes the conversion of phosphatidic acid into diacylglycerol. Last, the enzyme diacylglycerol O-acyltransferase synthesizes triacylglycerol from diacylglycerol and a fatty acyl-CoA.

Proteins:
Glycerol-3-phosphate dehydrogenase [NAD(+)], cytoplasmic (GPD1, Q5EA88)

Metabolites:
Coenzyme A; DG(16:0/24:1(15Z)/0:0); Dihydroxyacetone phosphate; Glycerol 3-phosphate; Hydrogen Ion; LysoPA(16:0/0:0); NAD; NADH; Nervonoyl-CoA; PA(16:0/24:1(15Z)); Phosphate; TG(16:0/24:1(15Z)/16:0); Water

Reactions among these elements:
1. Dihydroxyacetone phosphate + NADH => Glycerol 3-phosphate + NAD; enzyme: Glycerol-3-phosphate dehydrogenase [NAD(+)], cytoplasmic (GPD1)
2. LysoPA(16:0/0:0) + Nervonoyl-CoA => Coenzyme A + PA(16:0/24:1(15Z)); enzyme: 1-Acyl-sn-glycerol-3-phosphate acyltransferase (AGPAT1)
3. PA(16:0/24:1(15Z)) + Water => DG(16:0/24:1(15Z)/0:0) + Phosphate; enzyme: Phosphatidate phosphatase

References:
PMID 16305752, PMID 16276094, PMID 11860120, PMID 19393038, PMID 11827942, PMID 12077321

Pathway: De Novo Triacylglycerol Biosynthesis TG(16:0/24:1(15Z)/16:0) (SMP0151965)